octanoyl-[acyl-carrier protein] biosynthesis (mitochondria, yeast) in an organism or community that the file does not name
Subsystem of B_producta (DriesClose/Validation-PaRMMoSaHN), a genome-scale metabolic model of an organism or community that the file does not name. It holds 47 reactions and 7 genes.

reaction | equation | compartment | EC | gene rule | PMID
(3R)-3-Hydroxybutanoyl-[acyl-carrier-protein] hydro-lyase | (R)-3-Hydroxybutanoyl-[acyl-carrier protein] -> H2O + But-2-enoyl-[acyl-carrier protein] | cytosol | 4.2.1.59, 4.2.1.58, 4.2.1.60, 4.2.1.61 | OCPOBL_03340 | -
3-hydroxyacyl-[acyl-carrier-protein] dehydratase (n-C4:0) | (R)-3-Hydroxyacyl-[acyl-carrier protein] <-> H2O + But-2-enoyl-[acyl-carrier protein] | cytosol | 4.2.1.59, 4.2.1.58, 4.2.1.60, 4.2.1.61 | OCPOBL_03340 | -
(3R)-3-Hydroxybutanoyl-[acyl-carrier-protein] hydro-lyase | D-3-Hydroxyhexanoyl-[acp] <-> H2O + (2E)-Hexenoyl-[acp] | cytosol | 2.3.1.86 | OCPOBL_03340 or OCPOBL_15085 or OCPOBL_27065 | -
Hexanoyl-[acyl-carrier protein]:oxoacyl- and enoyl-reducing and thioester-hydrolysing) | H+ + NADPH + (2E)-Hexenoyl-[acp] -> NADP + Hexanoyl-ACP | cytosol | 2.3.1.86, 2.3.1.85 | OCPOBL_15085 or OCPOBL_27065 | -
hexanoyl-[acyl-carrier protein]:malonyl-[acyl-carrier-protein] C-acyltransferase (decarboxylating) | H+ + Hexanoyl-ACP + Malonyl-acyl-carrierprotein- -> CO2 + 3-oxooctanoyl-acp + ACP | cytosol | 2.3.1.179, 2.3.1.41 | OCPOBL_03330 or OCPOBL_12785 or OCPOBL_15085 or OCPOBL_27065 | -
(3R)-3-Hydroxyoctanoyl-[acyl-carrier-protein]:NADP+ oxidoreductase | NADP + (R)-3-Hydroxyoctanoyl-[acyl-carrier protein] <-> H+ + NADPH + 3-oxooctanoyl-acp | cytosol | 2.3.1.86 | OCPOBL_15085 or OCPOBL_15240 or OCPOBL_21570 or OCPOBL_27065 | -
(3R)-3-Hydroxypalmitoyl-[acyl-carrier-protein] hydro-lyase | R-3-hydroxypalmitoyl-acyl-carrierprotein- <-> H2O + (2E)-Hexadecenoyl-[acp] | cytosol | 2.3.1.86 | OCPOBL_03340 or OCPOBL_15085 or OCPOBL_27065 | -
trans hexadecenoyl-[acp] reductase (NADPH, B-specific) | H+ + NADPH + (2E)-Hexadecenoyl-[acp] <-> NADP + Palmitoyl-ACP | cytosol | 1.3.1.10, 1.3.1.104, 1.3.1.39 | - | -
3-oxoacyl-[acyl-carrier-protein] synthase (n-C18:0) | H+ + Malonyl-acyl-carrierprotein- + Palmitoyl-ACP -> CO2 + ACP + 3-Oxooctadecanoyl-[acyl-carrier protein] | cytosol | 2.3.1.179, 2.3.1.41 | OCPOBL_03330 | -
3-oxoacyl-[acyl-carrier-protein] reductase (n-C18:0) | H+ + NADPH + 3-Oxooctadecanoyl-[acyl-carrier protein] <-> NADP + R-3-Hydroxyoctadecanoyl-acyl-carrierprotein- | cytosol | 1.1.1.100 | OCPOBL_15240 or OCPOBL_21570 | -
3-hydroxyacyl-[acyl-carrier-protein] dehydratase (n-C18:0) | R-3-Hydroxyoctadecanoyl-acyl-carrierprotein- -> H2O + trans-octadec-2-enoyl-[acyl-carrier protein] | cytosol | 4.2.1.59, 4.2.1.58, 4.2.1.60, 4.2.1.61 | OCPOBL_03340 | -
(3R)-3-Hydroxybutanoyl-[acyl-carrier-protein] hydro-lyase | (R)-3-Hydroxyoctanoyl-[acyl-carrier protein] -> H2O + (2E)-Octenoyl-[acp] | cytosol | 2.3.1.86 | OCPOBL_03340 or OCPOBL_15085 or OCPOBL_27065 | -
Octanoyl-[acyl-carrier protein]:malonyl-CoA C-acyltransferase(decarboxylating, oxoacyl- and enoyl-reducing and thioester-hydrolysing) | H+ + NADPH + (2E)-Octenoyl-[acp] -> NADP + Octanoyl-ACP | cytosol | 2.3.1.86, 2.3.1.85 | OCPOBL_15085 or OCPOBL_27065 | -
Octanoyl-[acyl-carrier protein]:malonyl-[acyl-carrier-protein] C-acyltransferase (decarboxylating) | H+ + Octanoyl-ACP + Malonyl-acyl-carrierprotein- -> CO2 + 3-oxodecanoyl-acp + ACP | cytosol | 2.3.1.179, 2.3.1.41 | OCPOBL_03330 or OCPOBL_12785 or OCPOBL_15085 or OCPOBL_27065 | -
(3R)-3-Hydroxydecanoyl-[acyl-carrier-protein]:NADP+ oxidoreductase | H+ + NADPH + 3-oxodecanoyl-acp -> NADP + (R)-3-Hydroxydecanoyl-[acyl-carrier protein] | cytosol | 2.3.1.86 | OCPOBL_15085 or OCPOBL_15240 or OCPOBL_21570 or OCPOBL_27065 | -
(3R)-3-Hydroxybutanoyl-[acyl-carrier-protein] hydro-lyase | (R)-3-Hydroxydecanoyl-[acyl-carrier protein] <-> H2O + (2E)-Decenoyl-[acp] | cytosol | 2.3.1.86 | OCPOBL_03340 or OCPOBL_15085 or OCPOBL_27065 | -
(3R)-3-Hydroxypalmitoyl-[acyl-carrier-protein] hydro-lyase | HMA <-> H2O + (2E)-Tetradecenoyl-[acp] | cytosol | 2.3.1.86 | OCPOBL_03340 or OCPOBL_15085 or OCPOBL_27065 | -
(3R)-3-Hydroxypalmitoyl-[acyl-carrier-protein]:NADP+ oxidoreductase | NADP + R-3-hydroxypalmitoyl-acyl-carrierprotein- <-> H+ + NADPH + 3-oxohexadecanoyl-acp | cytosol | 2.3.1.86 | OCPOBL_15085 or OCPOBL_15240 or OCPOBL_21570 or OCPOBL_27065 | -
(3R)-3-Hydroxyhexanoyl-[acyl-carrier-protein]:NADP+ oxidoreductase | NADP + D-3-Hydroxyhexanoyl-[acp] <-> H+ + NADPH + 3-Oxohexanoyl-[acp] | cytosol | 2.3.1.86 | OCPOBL_15085 or OCPOBL_15240 or OCPOBL_21570 or OCPOBL_27065 | -
(3R)-3-Hydroxybutanoyl-[acyl-carrier protein]:NADP+ oxidoreductase | NADP + (R)-3-Hydroxybutanoyl-[acyl-carrier protein] <-> H+ + NADPH + Acetoacetyl-ACP | cytosol | 2.3.1.86 | OCPOBL_15085 or OCPOBL_15240 or OCPOBL_21570 or OCPOBL_27065 | -
(3R)-3-Hydroxydodecanoyl-[acyl-carrier-protein]:NADP+ oxidoreductase | NADP + D-3-Hydroxydodecanoyl-[acp] <-> H+ + NADPH + 3-oxododecanoyl-acp | cytosol | 2.3.1.86 | OCPOBL_15085 or OCPOBL_15240 or OCPOBL_21570 or OCPOBL_27065 | -
(3R)-3-Hydroxytetradecanoyl-[acyl-carrier-protein]:NADP+ oxidoreductase | NADP + HMA <-> H+ + NADPH + 3-oxotetradecanoyl-acp | cytosol | 2.3.1.86 | OCPOBL_15085 or OCPOBL_15240 or OCPOBL_21570 or OCPOBL_27065 | -
Tetradecanoyl-[acyl-carrier protein]:malonyl-[acyl-carrier-protein] C-acyltransferase (decarboxylating) | H+ + Myristoyl-ACP + Malonyl-acyl-carrierprotein- -> CO2 + 3-oxohexadecanoyl-acp + ACP | cytosol | 2.3.1.179, 2.3.1.41 | OCPOBL_03330 or OCPOBL_12785 or OCPOBL_15085 or OCPOBL_27065 | -
butyryl-[acyl-carrier protein]:malonyl-[acyl-carrier-protein] C-acyltransferase (decarboxylating) | H+ + Butyryl-ACP + Malonyl-acyl-carrierprotein- -> CO2 + 3-Oxohexanoyl-[acp] + ACP | cytosol | 2.3.1.179, 2.3.1.41 | OCPOBL_03330 or OCPOBL_12785 or OCPOBL_15085 or OCPOBL_27065 | -
Acyl-[acyl-carrier-protein]:malonyl-[acyl-carrier-protein] C-acyltransferase (decarboxylating) | H+ + Malonyl-acyl-carrierprotein- + Acetyl-ACP -> CO2 + Acetoacetyl-ACP + ACP | cytosol | 2.3.1.179, 2.3.1.41 | OCPOBL_03330 or OCPOBL_12785 or OCPOBL_15085 or OCPOBL_27065 | -
Decanoyl-[acyl-carrier protein]:malonyl-[acyl-carrier-protein] C-acyltransferase (decarboxylating) | H+ + Decanoyl-ACP + Malonyl-acyl-carrierprotein- -> CO2 + 3-oxododecanoyl-acp + ACP | cytosol | 2.3.1.179, 2.3.1.41 | OCPOBL_03330 or OCPOBL_12785 or OCPOBL_15085 or OCPOBL_27065 | -
Dodecanoyl-[acyl-carrier protein]: malonyl-CoA C-acyltransferase(decarboxylating, oxoacyl- and enoyl-reducing and thioester-hydrolysing) | H+ + NADPH + (2E)-Dodecenoyl-[acp] -> NADP + Dodecanoyl-ACP | cytosol | 2.3.1.86, 2.3.1.85 | OCPOBL_15085 or OCPOBL_27065 | -
dodecanoyl-[acyl-carrier-protein]:malonyl-[acyl-carrier-protein] C-acyltransferase (decarboxylating) | H+ + Dodecanoyl-ACP + Malonyl-acyl-carrierprotein- -> CO2 + 3-oxotetradecanoyl-acp + ACP | cytosol | 2.3.1.179, 2.3.1.41 | OCPOBL_03330 or OCPOBL_12785 or OCPOBL_15085 or OCPOBL_27065 | -
Acyl-[acyl-carrier protein]:NADP+ oxidoreductase (A-specific) | H+ + NADPH + trans-2,3-Dehydroacyl-[acyl-carrier protein] -> NADP + Acyl-[acyl-carrier protein] | cytosol | 1.3.1.10, 1.3.1.104, 1.3.1.39 | - | -
(3R)-3-Hydroxypalmitoyl-[acyl-carrier protein] hydro-lyase | R-3-hydroxypalmitoyl-acyl-carrierprotein- <-> H2O + 2-Hexadecenoyl-[acyl-carrier protein] | cytosol | 4.2.1.59, 4.2.1.58, 4.2.1.60, 4.2.1.61 | OCPOBL_03340 | -
3-oxoacyl-[acyl-carrier-protein] synthase (n-C12:1) | H+ + Malonyl-acyl-carrierprotein- + cis-dec-3-enoyl-[acyl-carrier protein] -> CO2 + ACP + 3-oxo-cis-dodec-5-enoyl-[acyl-carrier protein] | cytosol | 2.3.1.179, 2.3.1.41 | OCPOBL_03330 | -
3-oxoacyl-[acyl-carrier-protein] reductase (n-C12:1) | H+ + NADPH + 3-oxo-cis-dodec-5-enoyl-[acyl-carrier protein] <-> NADP + (R)-3-hydroxy-cis-dodec-5-enoyl-[acyl-carrier protein] | cytosol | 1.1.1.100 | OCPOBL_15240 or OCPOBL_21570 | -
3-hydroxyacyl-[acyl-carrier-protein] dehydratase (n-C12:1) | (R)-3-hydroxy-cis-dodec-5-enoyl-[acyl-carrier protein] -> H2O + trans-3-cis-5-dodecenoyl-[acyl-carrier protein] | cytosol | 4.2.1.59, 4.2.1.58, 4.2.1.60, 4.2.1.61 | OCPOBL_03340 | -
3-oxoacyl-[acyl-carrier-protein] synthase (n-C14:1) | H+ + Malonyl-acyl-carrierprotein- + cis-dodec-5-enoyl-[acyl-carrier protein] -> CO2 + ACP + 3-oxo-cis-myristol-7-eoyl-[acyl-carrier protein] | cytosol | 2.3.1.179, 2.3.1.41 | OCPOBL_03330 | -
3-oxoacyl-[acyl-carrier-protein] reductase (n-C14:1) | H+ + NADPH + 3-oxo-cis-myristol-7-eoyl-[acyl-carrier protein] <-> NADP + (R)-3-hydroxy-cis-myristol-7-eoyl-[acyl-carrier protein] | cytosol | 1.1.1.100 | OCPOBL_15240 or OCPOBL_21570 | -
3-hydroxyacyl-[acyl-carrier-protein] dehydratase (n-C14:1) | (R)-3-hydroxy-cis-myristol-7-eoyl-[acyl-carrier protein] -> H2O + trans-3-cis-7-myristoleoyl-[acyl-carrier protein] | cytosol | 4.2.1.59, 4.2.1.58, 4.2.1.60, 4.2.1.61 | OCPOBL_03340 | -
3-oxoacyl-[acyl-carrier-protein] synthase (n-C16:1) | H+ + Malonyl-acyl-carrierprotein- + Tetradecenoyl-ACP -> CO2 + ACP + 3-oxo-cis-palm-9-eoyl-[acyl-carrier protein] | cytosol | 2.3.1.179, 2.3.1.41 | OCPOBL_03330 | -
3-oxoacyl-[acyl-carrier-protein] reductase (n-C16:1) | H+ + NADPH + 3-oxo-cis-palm-9-eoyl-[acyl-carrier protein] <-> NADP + (R)-3-hydroxy-cis-palm-9-eoyl-[acyl-carrier protein] | cytosol | 1.1.1.100 | OCPOBL_15240 or OCPOBL_21570 | -
3-hydroxyacyl-[acyl-carrier-protein] dehydratase (n-C16:1) | (R)-3-hydroxy-cis-palm-9-eoyl-[acyl-carrier protein] -> H2O + trans-3-cis-9-palmitoleoyl-[acyl-carrier protein] | cytosol | 4.2.1.59, 4.2.1.58, 4.2.1.60, 4.2.1.61 | OCPOBL_03340 | -
3-oxoacyl-[acyl-carrier-protein] synthase (n-C18:1) | H+ + Malonyl-acyl-carrierprotein- + Hexadecenoyl-ACP -> CO2 + ACP + 3-oxo-cis-vacc-11-enoyl-[acyl-carrier protein] | cytosol | 2.3.1.179, 2.3.1.41 | OCPOBL_03330 | -
3-oxoacyl-[acyl-carrier-protein] reductase (n-C18:1) | H+ + NADPH + 3-oxo-cis-vacc-11-enoyl-[acyl-carrier protein] <-> NADP + (R)-3-hydroxy-cis-vacc-11-enoyl-[acyl-carrier protein] | cytosol | 1.1.1.100 | OCPOBL_15240 or OCPOBL_21570 | -
3-hydroxyacyl-[acyl-carrier-protein] dehydratase (n-C18:1) | (R)-3-hydroxy-cis-vacc-11-enoyl-[acyl-carrier protein] -> H2O + trans-3-cis-11-vacceoyl-[acyl-carrier protein] | cytosol | 4.2.1.59, 4.2.1.58, 4.2.1.60, 4.2.1.61 | OCPOBL_03340 | -
b-ketoacyl synthetase (Iso-C14:0) | 12 H+ + 8 NADPH + 4 Malonyl-acyl-carrierprotein- + Iso-C6:0 ACP -> 4 H2O + 4 CO2 + 8 NADP + 4 ACP + Iso-C14:0 ACP | cytosol | 2.3.1.179, 2.3.1.41 | OCPOBL_03330 | -
b-ketoacyl synthetase (Iso-C15:0) | 12 H+ + 8 NADPH + 4 Malonyl-acyl-carrierprotein- + Iso-C7:0 ACP -> 4 H2O + 4 CO2 + 8 NADP + 4 ACP + iso-C15:0 ACP | cytosol | 2.3.1.179, 2.3.1.41 | OCPOBL_03330 | -
b-ketoacyl synthetase (C15:0) | 15 H+ + 10 NADPH + 5 Malonyl-acyl-carrierprotein- + Fatty Acid (n-C5:0 ACP) -> 5 H2O + 5 CO2 + 10 NADP + 5 ACP + pentadecanoyl-ACP (n-C15:0ACP) | cytosol | 2.3.1.179, 2.3.1.41 | OCPOBL_03330 | -
b-ketoacyl synthetase (Iso-C16:0) | 15 H+ + 10 NADPH + 5 Malonyl-acyl-carrierprotein- + Iso-C6:0 ACP -> 5 H2O + 5 CO2 + 10 NADP + 5 ACP + Iso-C16:0 ACP | cytosol | 2.3.1.179, 2.3.1.41 | OCPOBL_03330 | -
b-ketoacyl synthetase (C17:0) | 18 H+ + 12 NADPH + 6 Malonyl-acyl-carrierprotein- + Fatty Acid (n-C5:0 ACP) -> 6 H2O + 6 CO2 + 12 NADP + 6 ACP + heptadecanoyl-ACP (n-C17:0ACP) | cytosol | 2.3.1.179, 2.3.1.41 | OCPOBL_03330 | -

Genes: OCPOBL_03340, OCPOBL_15085, OCPOBL_27065, OCPOBL_15240, OCPOBL_21570, OCPOBL_03330, OCPOBL_12785